One subsystem of tarmod2 (hongzhonglu/AlphaGEM), a genome-scale metabolic model of Saccharomyces cerevisiae S288C: 22 reactions and 13 genes.

reaction | equation | compartment | EC | gene rule | PMID
2-aceto-2-hydroxybutanoate synthase | 2-oxobutanoate + H+ + pyruvate → (S)-2-acetyl-2-hydroxybutanoate + CO2 | mitochondrion | 2.2.1.6 | (A0A1D8PLB7 and A0A1D8PJF9) or A0A1D8PJF9 | 8972574
ketol-acid reductoisomerase (2-aceto-2-hydroxybutanoate) | (S)-2-acetyl-2-hydroxybutanoate + H+ + NADPH → (2R,3R)-2,3-dihydroxy-3-methylpentanoate + NADP(+) | mitochondrion | 1.1.1.86 | A0A1D8PPG7 | 3027658
dihydroxy-acid dehydratase (2,3-dihydroxy-3-methylpentanoate) | (2R,3R)-2,3-dihydroxy-3-methylpentanoate → (S)-3-methyl-2-oxopentanoate + H2O | mitochondrion | 4.2.1.9 | Q5AJY2 | 14576278
isoleucine transaminase | 2-oxoglutarate + L-isoleucine ⇌ (S)-3-methyl-2-oxopentanoate + L-glutamate | mitochondrion | 2.6.1.42 | A0A1D8PKB9 or A0A1D8PH42 | 8798704
leucine transaminase | 2-oxoglutarate + L-leucine ⇌ 4-methyl-2-oxopentanoate + L-glutamate | mitochondrion | 2.6.1.42 | A0A1D8PKB9 or A0A1D8PH42 | 8798704
valine transaminase, mitochondiral | 2-oxoglutarate + L-valine ⇌ 3-methyl-2-oxobutanoate + L-glutamate | mitochondrion | 2.6.1.42 | A0A1D8PKB9 or A0A1D8PH42 | 9748245
2-isopropylmalate synthase | 3-methyl-2-oxobutanoate + acetyl-CoA + H2O → 2-isopropylmalate + CoA + H+ | mitochondrion | 2.3.3.13 | A0A1D8PIF8 or A0A1D8PIF8 or Q5AB86 | 6090272
2-oxo-4-methyl-3-carboxypentanoate decarboxylation | (2S)-2-isopropyl-3-oxosuccinate + H+ → 4-methyl-2-oxopentanoate + CO2 | mitochondrion | 2.6.1.42 | A0A1D8PKB9 or A0A1D8PH42 | -
3-isopropylmalate dehydratase | (2R,3S)-3-isopropylmalate ⇌ 2-isopropylmaleic acid + H2O | cytosol | 4.2.1.33 | A0A1D8PRP8 | 3071717
2-isopropylmalate hydratase | 2-isopropylmaleic acid + H2O ⇌ 2-isopropylmalate | cytosol | 4.2.1.33 | A0A1D8PRP8 | 3071717
3-isopropylmalate dehydrogenase | (2R,3S)-3-isopropylmalate + NAD → (2S)-2-isopropyl-3-oxosuccinate + H+ + NADH | cytosol | 1.1.1.85 | A0A1D8PQK5 | 6297759
2-oxo-4-methyl-3-carboxypentanoate decarboxylation | (2S)-2-isopropyl-3-oxosuccinate + H+ → 4-methyl-2-oxopentanoate + CO2 | cytosol | 2.6.1.42 | A0A1D8PKB9 or A0A1D8PH42 | -
leucine transaminase | 2-oxoglutarate + L-leucine ⇌ 4-methyl-2-oxopentanoate + L-glutamate | cytosol | 2.6.1.42 | A0A1D8PKB9 or A0A1D8PH42 | 9748245
isoleucine transaminase | 2-oxoglutarate + L-isoleucine ⇌ (S)-3-methyl-2-oxopentanoate + L-glutamate | cytosol | 2.6.1.42 | A0A1D8PKB9 or A0A1D8PH42 | 8798704
valine transaminase | 2-oxoglutarate + L-valine ⇌ 3-methyl-2-oxobutanoate + L-glutamate | cytosol | 2.6.1.42 | A0A1D8PKB9 or A0A1D8PH42 | 9748245
2-isopropylmalate synthase | 3-methyl-2-oxobutanoate + acetyl-CoA + H2O → 2-isopropylmalate + CoA + H+ | cytosol | 2.3.3.13 | A0A1D8PIF8 or A0A1D8PIF8 or Q5AB86 | 6090272
acetolactate synthase | H+ + 2 pyruvate → 2-acetyllactic acid + CO2 | mitochondrion | 2.2.1.6 | (A0A1D8PLB7 and A0A1D8PJF9) or A0A1D8PJF9 | 8972574
acetohydroxy acid isomeroreductase | 2-acetyllactic acid + H+ + NADPH → (R)-2,3-dihydroxy-3-methylbutanoate + NADP(+) | mitochondrion | 1.1.1.86 | A0A1D8PPG7 | 8972574
dihydroxy-acid dehydratase (2,3-dihydroxy-3-methylbutanoate) | (R)-2,3-dihydroxy-3-methylbutanoate → 3-methyl-2-oxobutanoate + H2O | mitochondrion | 4.2.1.9 | Q5AJY2 | 14576278
3-Hydroxy-2-methylpropanoyl-CoA hydrolase | H2O + 3-hydroxy-2-methylpropanoyl-CoA → CoA + H+ + 3-hydroxy-2-methylpropanoate | mitochondrion | 3.1.2.4 | Q5AI24 | -
(S)-Methylmalonate semialdehyde:NAD+ oxidoreductase | H2O + NAD + (S)-Methylmalonate semialdehyde ⇌ 2 H+ + NADH + Methylmalonate | cytosol | 1.2.1.3 | Q5AH20 or A0A1D8PC76 | -
(2R,3S)-3-methylmalate:NAD+ oxidoreductase | NAD + (2R,3S)-3-methylmalate → 2-oxobutanoate + CO2 + NADH | cytosol | 1.1.1.-, 1.1.1.85 | - | -

Subsystem: Valine, leucine and isoleucine metabolism